One subsystem of AGORA2 Salmonella enterica subsp enterica serovar Agona str 71 E 05, a genome-scale metabolic model of Salmonella enterica subsp enterica serovar Agona str 71 E 05, version 2.01: 44 reactions and 68 genes.

reaction | equation | compartment | EC | gene rule | PMID
1-Pyrroline-4-hydroxy-2-carboxylate aminohydrolase (decyclizing) | 1-Pyrroline-4-hydroxy-2-carboxylate + H2O + H+ <-> 2,5-Dioxopentanoate + Ammonium | cytosol | 3.5.4.22 | SA71_RS03850 | -
5-deoxyadenosine nuclosidase | 5-Deoxyadenosine + H2O -> 5-deoxyribose + Adenine | cytosol | - | - | -
acetylornithine transaminase | N(2)-acetyl-L-ornithine + 2-Oxoglutarate <-> 2-acetamido-5-oxopentanoate + L-glutamate | cytosol | 2.6.1.11 | 1265635.3.3815_7.peg | -
glutamate 5-kinase | ATP + L-glutamate -> ADP + L-Glutamate 5-phosphate | cytosol | 2.7.2.11 | 1265635.3.2049.peg | -
Glutamate-5-semialdehyde dehydrogenase, reversible | L-Glutamate 5-phosphate + H+ + NADPH <-> L-Glutamate 5-semialdehyde + NADP+ + phosphate | cytosol | 1.2.1.41 | SA71_RS09980 | -
ornithine transacetylase | N(2)-acetyl-L-ornithine + L-glutamate <-> N-acetyl-L-glutamate(2-) + Ornithine | cytosol | 2.3.1.35 | 1265635.3.3816.peg | -
acetylglutamate kinase | N-acetyl-L-glutamate(2-) + ATP -> N-acetyl-L-gamma-glutamyl phosphate(3-) + ADP | cytosol | 2.7.2.8 | (WP_001068656.1 or SA71_RS18405) or (WP_001068656.1 or SA71_RS18405) | -
L-Arginine:glycine amidinotransferase | 4-Aminobutanoate + L-arginine <-> 4-Guanidinobutanoate + Ornithine | cytosol | - | WP_000130175.1 or SA71_RS20450 or SA71_RS18435 or SA71_RS14065 | -
4-Guanidinobutanoate amidinohydrolase | 4-Guanidinobutanoate + H2O <-> 4-Aminobutanoate + Urea | cytosol | - | SA71_RS08830 or WP_001180680.1 | -
Adenosylmethionine Decarboxylase | S-Adenosyl-L-methionine + H+ -> S-Adenosylmethioninamine + CO2 | cytosol | 4.1.1.50 | SA71_RS21110 | -
allophanate hydrolase | Allophanate + H2O + 3 H+ -> 2 CO2 + 2 Ammonium | cytosol | 3.5.1.54 | SA71_RS03230 and SA71_RS03225 | -
amidase | 4-Guanidinobutanamide + H2O -> 4-Guanidinobutanoate + Ammonium | cytosol | 3.5.1.4 | SA71_RS10050 | -
amidase | H2O + 2-Phenylacetamide -> Ammonium + phenylacetate | cytosol | 3.5.1.4 | SA71_RS10050 | -
amidase | Acetamide + H2O -> Acetate + Ammonium | cytosol | 3.5.1.4 | SA71_RS10050 | -
amidase | Acrylamide + H2O -> acrylate + Ammonium | cytosol | 3.5.1.4 | SA71_RS10050 | -
Arginine deiminase | L-arginine + H2O -> L-citrulline + Ammonium | cytosol | 3.5.3.6 | (SA71_RS21275 or WP_000410847.1) or (SA71_RS21275 or WP_000410847.1) | -
arginine decarboxylase | L-arginine + H+ -> agmatinium(2+) + CO2 | cytosol | 4.1.1.19 | SA71_RS06620 or SA71_RS00605 or (WP_000978690.1 or WP_001278580.1) | -
agmatinase | agmatinium(2+) + H2O -> Putrescine + Urea | cytosol | 3.5.3.11 | WP_000105550.1 or SA71_RS00655 | -
Spermidine:putrescine 4-aminobutyltransferase | Putrescine + Spermidine <-> trimethylenediaminium + Homospermidine | cytosol | - | WP_000197213.1 or SA71_RS18485 | -
Putrescine:putrescine 4-aminobutyltransferase (ammonia-forming) | 2 Putrescine <-> Homospermidine + Ammonium | cytosol | - | WP_000197213.1 or SA71_RS18485 | -
Putrescine Transaminase | 2-Oxoglutarate + Putrescine -> 4-Aminobutanal + L-glutamate | cytosol | 2.6.1.29 | WP_000581214.1 or SA71_RS09390 | -
Arginine racemase | L-arginine <-> D-arginine | cytosol | - | SA71_RS02450 or SA71_RS19360 | -
Arginine succinyltransferase | L-arginine + Succinyl-CoA -> CoA + H+ + N2-Succinyl-L-arginine | cytosol | 2.3.1.109 | WP_001263885.1 or SA71_RS15425 | -
Succinylarginine dihydrolase | 2 H2O + 2 H+ + N2-Succinyl-L-arginine -> CO2 + 2 Ammonium + N2-Succinyl-L-ornithine | cytosol | 2.6.1.69 | (WP_000123949.1 or SA71_RS15415) or (SA71_RS21275 or WP_000410847.1) | -
Succinylornithine transaminase | 2-Oxoglutarate + N2-Succinyl-L-ornithine -> L-glutamate + N2-Succinyl-L-glutamate 5-semialdehyde | cytosol | 2.6.1.81 | SA71_RS15430 | -
Succinylglutamic semialdehyde dehydrogenase | H2O + NAD+ + N2-Succinyl-L-glutamate 5-semialdehyde -> 2 H+ + NADH + N2-Succinyl-L-glutamate | cytosol | 1.2.1.71 | SA71_RS15420 | -
Succinylglutamate desuccinylase | H2O + N2-Succinyl-L-glutamate -> L-glutamate + Succinate | cytosol | 3.5.1.96 | (WP_000368450.1 or SA71_RS15410) or (WP_000368450.1 or SA71_RS15410) | -
Carbamate kinase | ATP + CO2 + Ammonium <-> ADP + Carbamoyl phosphate + 2 H+ | cytosol | 2.7.2.2 | SA71_RS21280 or WP_000855343.1 or SA71_RS04425 or WP_000428749.1 | -
N-acetylornithine carbamoyltransferase | N(2)-acetyl-L-ornithine + Carbamoyl phosphate -> N-Acetyl-L-citrulline + phosphate | cytosol | 2.1.3.9 | SA71_RS00665 or WP_000087326.1 or WP_000593034.1 or SA71_RS14070 or WP_000098645.1 | -
Creatinine iminohydrolase | creatinine + H2O + H+ <-> N-Methylhydantoin + Ammonium | cytosol | - | WP_001176284.1 or SA71_RS12625 | -
L-Erythro-4-Hydroxyglutamate:2-Oxoglutarate Aminotransferase | 2-Oxoglutarate + erythro-4-hydroxy-L-glutamate(1-) -> 4-hydroxy-2-oxoglutarate(2-) + L-glutamate | cytosol | 2.6.1.1 | SA71_RS14900 or WP_000462653.1 | -
2-dehydro-3-deoxy-phosphogluconate aldolase | 4-hydroxy-2-oxoglutarate(2-) <-> glyoxylate + Pyruvate | cytosol | 4.1.2.14 | ((SA71_RS07345 or SA71_RS21375 or SA71_RS11000) and SA71_RS11000) or (SA71_RS07345 or SA71_RS21375 or SA71_RS11000) | -
gamma-glutamyl-gamma aminobutyric acid dehydrogenase | gamma-glutamyl-gamma-butyraldehyde + H2O + NADP+ <-> gamma-glutamyl-gamma aminobutyric acid + 2 H+ + NADPH | cytosol | 1.2.1.- | WP_000799940.1 or WP_001289141.1 or SA71_RS08545 | -
Gamma-glutamyl-gamma aminobutyric acid dehydrogenase, NAD | gamma-glutamyl-gamma-butyraldehyde + H2O + NAD+ <-> gamma-glutamyl-gamma aminobutyric acid + 2 H+ + NADH | cytosol | 1.2.1.- | SA71_RS08545 or WP_000799940.1 or WP_001289141.1 | -
S-Adenosyl-L-methionine:[myelin-basic-protein]-arginine N-omega methyltransferase | S-Adenosyl-L-methionine + [Myeline basic protein] L-arginine <-> S-Adenosyl-L-homocysteine + H+ + [Myeline basic protein] N(omega)-methyl-L-arginine | cytosol | - | WP_000095952.1 | -
methylthioadenosine nucleosidase | 5-Methylthioadenosine + H2O -> 5-Methylthio-D-ribose + Adenine | cytosol | 3.2.2.16 | SA71_RS20900 and SA71_RS20900 | -
L-ProlineNADP+ 5-oxidoreductase | NADP+ + L-proline <-> 1-Pyrroline-5-carboxylate + 2 H+ + NADPH | cytosol | 1.5.1.2 | SA71_RS03705 or WP_000412193.1 | -
L-ProlineNAD+ 5-Oxidoreductase | NAD+ + L-proline -> 1-Pyrroline-5-carboxylate + 2 H+ + NADH | cytosol | 1.5.1.2, 1.5.99.8 | SA71_RS03705 or WP_000412193.1 | -
Proline Dehydrogenase | FAD + L-proline -> 1-Pyrroline-5-carboxylate + FADH2 + H+ | cytosol | 1.5.-.-, 1.5.99.8 | SA71_RS15270 or SA71_RS02975 | -
Proline dehydrogenase (trans-4-Hydroxy-L-proline) | trans-4-hydroxy-L-proline + FAD <-> L-1-Pyrroline-3-hydroxy-5-carboxylate + FADH2 + H+ | cytosol | 1.5.99.8 | SA71_RS02975 or SA71_RS15270 | -
Glutathionylspermidine amidase | Glutathionylspermidine + H2O -> Reduced glutathione + Spermidine | cytosol | 3.5.1.78 | SA71_RS00305 | -
Glutathionylspermidine synthetase | ATP + Reduced glutathione + Spermidine -> ADP + Glutathionylspermidine + H+ + phosphate | cytosol | 6.3.1.8 | SA71_RS00305 or WP_000442833.1 | -
Spermidine acetyltransferase | Acetyl-CoA + Spermidine -> N(1)-acetylspermidinium(2+) + CoA + H+ | cytosol | 2.3.1.57 | WP_000199997.1 or SA71_RS13760 | -
Spermidine acetyltransferase (N8) | Acetyl-CoA + Spermidine -> CoA + H+ + N(8)-acetylspermidinium(2+) | cytosol | 2.3.1.57, 2.6.1.29 | SA71_RS13760 or WP_000199997.1 | -

Subsystem: Arginine and proline metabolism